D-Glutamine and D-glutamate metabolism in Campylobacter jejuni subsp. jejuni 00-2538
Subsystem of 1380768.3 (emmamglass/PATHGENN), a genome-scale metabolic model of Campylobacter jejuni subsp. jejuni 00-2538. It holds 3 reactions and 3 genes.
The model file names no subsystems; reactions are grouped by the subsystem or pathway that their identifiers have in BiGG, VMH, KEGG or MetaCyc, so a group may be only a fragment of its pathway.
Identifiers like cjej:N564_01022 are KEGG genes, often of other species, which seem to stand in for this genome's matching genes.

- UDP-MurNAc + ATP + L-Alanine => ADP + Phosphate + H+ + UDP-N-acetylmuramoyl-L-alanine in the cytosol. UDP-N-acetylmuramate:L-alanine ligase (ADP-forming) (EC 6.3.2.8), encoded by cjej:N564_01022.
- UDP-N-acetylmuramoyl-L-alanine + ATP + D-Glutamate => UDP-N-acetylmuramoyl-L-alanyl-D-glutamate + ADP + Phosphate + H+ in the cytosol. UDP-N-acetylmuramoyl-L-alanine:D-glutamate ligase(ADP-forming) (EC 6.3.2.9), encoded by cje:Cj0432c.
- L-Glutamate <=> D-Glutamate in the cytosol. Glutamate Racemase (EC 5.1.1.3), encoded by cje:Cj1652c.